Path2Models BMID000000142757: beta-Alanine metabolism
Organism: Rickettsia prowazekii str. NMRC Madrid E
1 reaction and 1 gene.
The model assigns no subsystems; reactions are grouped by the KEGG pathway of their KEGG reaction, so a group may be only a fragment of its pathway. Arrows are two-way because the pipeline did not curate directions.

1. 3-Hydroxypropionyl-CoA hydro-lyase (MNXR4458_i), EC 4.2.1.116, 4.2.1.17
   H2O + acryloyl-CoA(4-) ⇌ 3-hydroxypropanoyl-CoA(4-)  (intracellular)
   Genes: H374_5070
   KEGG R03045